# Biosynthesis of nucleotide sugars - Gardnerella piotii
KEGG pathway gpt01250
Organism: Gardnerella piotii (Prokaryotes > Bacteria > Actinomycetota > Gardnerella)
Derived from the reference map by orthology, which does not show that the pathway is active here.
Only part of this genome's gene assignments is listed here.
Class: Pathway map

UDP-MurNAc biosynthesis, Fru-6P => UDP-MurNAc (module M00995, complete in this genome)
(1) D-Fructose 6-phosphate => D-Glucosamine 6-phosphate. L-Glutamine + D-Fructose 6-phosphate <=> L-Glutamate + D-Glucosamine 6-phosphate (R00768, EC 2.6.1.16). Catalysed by glutamine---fructose-6-phosphate transaminase (isomerizing): glmS (K9E43_00805).
(2) D-Glucosamine 6-phosphate => alpha-D-Glucosamine 1-phosphate. alpha-D-Glucosamine 1-phosphate <=> D-Glucosamine 6-phosphate (R02060, EC 5.4.2.10). Catalysed by phosphoglucosamine mutase: glmM (K9E43_02095).
(3) alpha-D-Glucosamine 1-phosphate => N-Acetyl-alpha-D-glucosamine 1-phosphate. Acetyl-CoA + alpha-D-Glucosamine 1-phosphate <=> CoA + N-Acetyl-alpha-D-glucosamine 1-phosphate (R05332, EC 2.3.1.157). Catalysed by bifunctional UDP-N-acetylglucosamine pyrophosphorylase / glucosamine-1-phosphate N-acetyltransferase: glmU (K9E43_01035).
(4) N-Acetyl-alpha-D-glucosamine 1-phosphate => UDP-N-acetyl-alpha-D-glucosamine. UTP + N-Acetyl-alpha-D-glucosamine 1-phosphate <=> Diphosphate + UDP-N-acetyl-alpha-D-glucosamine (R00416, EC 2.7.7.23). Catalysed by bifunctional UDP-N-acetylglucosamine pyrophosphorylase / glucosamine-1-phosphate N-acetyltransferase: glmU.
(5) UDP-N-acetyl-alpha-D-glucosamine => UDP-N-acetyl-3-(1-carboxyvinyl)-D-glucosamine. Phosphoenolpyruvate + UDP-N-acetyl-alpha-D-glucosamine <=> UDP-N-acetyl-3-(1-carboxyvinyl)-D-glucosamine + Orthophosphate (R00660, EC 2.5.1.7). Catalysed by UDP-N-acetylglucosamine 1-carboxyvinyltransferase: murA (K9E43_03980).
(6) UDP-N-acetyl-3-(1-carboxyvinyl)-D-glucosamine => UDP-N-acetylmuramate. Reaction R03191 or R03192.

UDP-Glc biosynthesis, Glc => UDP-Glc (module M00549, complete in this genome)
(1) alpha-D-Glucose => alpha-D-Glucose 6-phosphate. ATP + alpha-D-Glucose <=> ADP + alpha-D-Glucose 6-phosphate (R01786, EC 2.7.1.2). Catalysed by glucokinase: K9E43_03005.
(2) alpha-D-Glucose 6-phosphate => D-Glucose 1-phosphate. D-Glucose 1-phosphate <=> alpha-D-Glucose 6-phosphate (R00959, EC 5.4.2.2). Catalysed by phosphoglucomutase: pgm (K9E43_04505).
(3) D-Glucose 1-phosphate => UDP-glucose. Reaction R00289.

dTDP-L-Rha biosynthesis, Glc-1P => dTDP-L-Rha (module M00793, complete in this genome)
(1) D-Glucose 1-phosphate => dTDP-glucose. dTTP + D-Glucose 1-phosphate <=> Diphosphate + dTDP-glucose (R02328, EC 2.7.7.24). Catalysed by glucose-1-phosphate thymidylyltransferase: rfbA (K9E43_02315).
(2) dTDP-glucose => dTDP-4-oxo-6-deoxy-D-glucose. dTDP-glucose <=> dTDP-4-oxo-6-deoxy-D-glucose + H2O (R06513, EC 4.2.1.46). Catalysed by dTDP-glucose 4,6-dehydratase: rfbB (K9E43_02305).
(3) dTDP-4-oxo-6-deoxy-D-glucose => dTDP-4-dehydro-beta-L-rhamnose. Reaction R06514.
(4) dTDP-4-dehydro-beta-L-rhamnose => dTDP-L-rhamnose. Reaction R02777.

UDP-Galf biosynthesis, UDP-Glc => UDP-Galf (module M01004, complete in this genome)
(1) UDP-glucose <=> UDP-alpha-D-galactose (R00291, EC 5.1.3.2). Catalysed by UDP-glucose 4-epimerase: galE (K9E43_01980).
(2) UDP-alpha-D-galactose <=> UDP-alpha-D-galactofuranose (R00505, EC 5.4.99.9). Catalysed by UDP-galactopyranose mutase: glf (K9E43_02250).

Further reactions
alpha-D-Galactose 1-phosphate => UDP-alpha-D-galactose. UDP-glucose + alpha-D-Galactose 1-phosphate <=> D-Glucose 1-phosphate + UDP-alpha-D-galactose (R00955, EC 2.7.7.12). Catalysed by UDPglucose--hexose-1-phosphate uridylyltransferase: galT (K9E43_05085).
alpha-D-Glucose 6-phosphate <=> D-Fructose 6-phosphate (R13199, EC 5.3.1.9). Catalysed by glucose-6-phosphate isomerase: pgi (K9E43_04570).
UDP-L-arabinose <=> UDP-L-arabinofuranose (R09009, EC 5.4.99.9). Catalysed by UDP-galactopyranose mutase: glf.

Modules complete in this genome
UDP-Glc biosynthesis, Glc => UDP-Glc (M00549)
dTDP-L-Rha biosynthesis, Glc-1P => dTDP-L-Rha (M00793)
UDP-GlcNAc biosynthesis, prokaryotes, Fru-6P => UDP-GlcNAc (M00909)
UDP-MurNAc biosynthesis, Fru-6P => UDP-MurNAc (M00995)
UDP-Galf biosynthesis, UDP-Glc => UDP-Galf (M01004)
